Plant polysaccharide degradation in Enterococcus faecium A17 Sv1
Subsystem of AGORA2 Enterococcus faecium A17 Sv1, a genome-scale metabolic model of Enterococcus faecium A17 Sv1, version 2.01. It holds 8 reactions and 4 genes.

reaction | equation | compartment | EC | gene rule | PMID
ARABASE3e: arabinotriose arabinosidase | Arabinotriose + 2 Water -> 3 L-arabinose | extracellular space | 3.2.1.55 | SI3_RS08395 or SI3_RS08420 | -
KESTOASEe: Beta-2-1 fructan degradation, extracellular | 2 Water + Kestose (2 fru, 1 glc inulin-type fructo-oligosaccharide) -> 2 D-Fructose + D-glucose | extracellular space | 3.2.1.65 | - | -
KESTOPTASEe: Beta-2-1 fructan degradation, extracellular | 4 Water + Kestopentaose (4 fru, 1 glc inulin-type fructo-oligosaccharide) -> 4 D-Fructose + D-glucose | extracellular space | 3.2.1.65 | - | -
KESTOTTRASEe: Beta-2-1 fructan degradation, extracellular | 3 Water + Kestotetraose (3 fru, 1 glc inulin-type fructo-oligosaccharide) -> 3 D-Fructose + D-glucose | extracellular space | 3.2.1.65 | - | -
STYSGH: a-galactosidase (stachyose) | Water + Stachyose <-> D-Galactose + Raffinose | cytosol | 3.2.1.22 | SI3_RS09775 | -
RAFGH: Raffinose galactohydrolase | Water + Raffinose -> D-Galactose + Sucrose | cytosol | 3.2.1.22 | SI3_RS09775 | -
RAFH: raffinose hydrolyzing enzyme | Water + Raffinose -> D-Fructose + Melibiose | cytosol | 3.2.1.26 | SI3_RS04390 | -
GALS3: a-galactosidase (melibiose) | Water + Melibiose -> D-Galactose + D-glucose | cytosol | 3.2.1.22 | SI3_RS09775 | -

Genes: SI3_RS08395, SI3_RS08420, SI3_RS09775, SI3_RS04390